Selenoamino acid metabolism in Thermotoga maritima MSB8
Subsystem of Thermotoga_maritima_MSB8_GCF_000008545.1 (wupeng1998/PEAR), a genome-scale metabolic model of Thermotoga maritima MSB8. It holds 3 reactions and 3 genes.
The model file names no subsystems; reactions are grouped by the subsystem or pathway that their identifiers have in BiGG, VMH, KEGG or MetaCyc, so a group may be only a fragment of its pathway.

1. Selenomethionine adenosyltransferase (SELMETAT), EC 2.5.1.6
   ATP + H2O + Selenomethionine => Phosphate + Diphosphate + Se-Adenosylselenomethionine  (cytosol)
   Genes: WP_004082170.1

2. Selenocysteine lyase (nadph) (SELCYSLY3)
   NADPH + Selenocysteine => L-Alanine + NADP+ + Selenide  (cytosol)
   Genes: WP_004081567.1

3. Se-Adenosylselenohomocysteine hydrolase (SEAHCYSHYD), EC 3.3.1.1
   H2O + Se-Adenosylselenohomocysteine => Adenosine + Selenohomocysteine  (cytosol)
   Genes: WP_004082805.1

Genes: WP_004082170.1, WP_004081567.1, WP_004082805.1